AGORA2 Enterococcus faecalis JH1: Citric acid cycle
Organism: Enterococcus faecalis JH1
5 reactions and 8 genes.

- Citrate -> Acetate + Oxaloacetate in the cytosol. Citrate Lyase (EC 4.1.3.6), encoded by EFIG_RS12835 or EFIG_RS12840 or EFIG_RS12830. Rhea 10763; KEGG R00362; MetaNetX MNXR96731.
- L-malate + Nicotinamide adenine dinucleotide <-> proton + Nicotinamide adenine dinucleotide - reduced + Oxaloacetate in the cytosol. Malate Dehydrogenase (EC 1.1.1.299, 1.1.1.37), encoded by 565648.4.1169_38.peg or 565648.4.424_38.peg. Rhea 21435; KEGG R00342; MetaNetX MNXR101439.
- ITP(3-) + Oxaloacetate -> Carbon dioxide + IDP(3-) + Phosphoenolpyruvate in the cytosol. ITP oxaloacetate carboxy lyase adding ITP phosphoenolpyruvate forming, irreversible, encoded by WP_002359573.1 or EFIG_RS18435.
- Fumarate + Ubiquinol-8 -> Ubiquinone-8 + Succinate in the cytosol. fumarate reductase (EC 1.3.99.1), no gene assigned.
- Flavin adenine dinucleotide oxidized + Succinate <-> Flavin adenine dinucleotide reduced + Fumarate in the cytosol. succinate dehydrogenase (EC 1.3.5.2), encoded by EFIG_RS17975. MetaNetX MNXR82874.

Genes: EFIG_RS12835, EFIG_RS12840, EFIG_RS12830, 565648.4.1169_38.peg, 565648.4.424_38.peg, WP_002359573.1, EFIG_RS18435, EFIG_RS17975